ROS detoxification in Escherichia coli 5905
Subsystem of AGORA2 Escherichia coli 5905, a genome-scale metabolic model of Escherichia coli 5905, version 2.01. It holds 3 reactions and 10 genes.

reaction | equation | compartment | EC | gene rule | PMID
SPODM: Superoxide Dismutase | 2 H+ + 2 superoxide => Hydrogen peroxide + O2 | cytosol | 1.15.1.1 | BE22_RS25515 or (BE22_RS13525 or WP_000007283.1) or (BE22_RS18630 or BE22_RS13570) or WP_001297064.1 or WP_001296937.1 | -
THIORDXi: hydrogen peroxide reductase (thioredoxin) | Hydrogen peroxide + Reduced thioredoxin => 2 H2O + Oxidized thioredoxin | cytosol | 1.11.1.7 | BE22_RS01960 | -
r0010: Hydrogen-Peroxide:Hydrogen-Peroxide Oxidoreductase Ec:1.11.1.6 | 2 Hydrogen peroxide => 2 H2O + O2 | cytosol | 1.11.1.6 | (BE22_RS13145 or BE22_RS01330) or (BE22_RS13145 or BE22_RS01330) | -

Genes: BE22_RS25515, BE22_RS13525, WP_000007283.1, BE22_RS18630, BE22_RS13570, WP_001297064.1, WP_001296937.1, BE22_RS01960, BE22_RS13145, BE22_RS01330